One subsystem of The Consensus Genome-Scale Metabolic Model of Yeast (SysBioChalmers/overflow), a genome-scale metabolic model of an organism or community that the file does not name: 282 reactions and 216 genes (part 1 of 2).

1. 2-deoxy-D-arabino-heptulosonate 7-phosphate synthetase, EC 2.5.1.54
   D-erythrose 4-phosphate + H2O + phosphoenolpyruvate => 7-phospho-2-dehydro-3-deoxy-D-arabino-heptonic acid + phosphate  (mitochondrion)
   Genes: COBRAProtein162 [ARO3] or COBRAProtein86 [ARO4]

2. 2-oxo-4-methyl-3-carboxypentanoate decarboxylation, EC 2.6.1.42
   (2S)-2-isopropyl-3-oxosuccinate + H+ => 4-methyl-2-oxopentanoate + CO2  (cytoplasm)
   Genes: COBRAProtein513 [BAT2]

3. 4-methyl-2-oxopentanoate decarboxylase, EC 4.1.1.-
   4-methyl-2-oxopentanoate + H+ => 3-methylbutanal + CO2  (cytoplasm)
   Genes: COBRAProtein134 [THI3]
   Evidence: PMID 12902239

4. aldehyde dehydrogenase (isoamyl alcohol, NAD), EC 1.1.1.-, 1.1.1.1, 1.1.1.284
   3-methylbutanal + H+ + NADH => isoamylol + NAD  (cytoplasm)
   Genes: COBRAProtein66 [ADH5] or COBRAProtein144 [SFA1] or COBRAProtein776 [ADH1]
   Evidence: PMID 12702265

5. aldehyde dehydrogenase (isoamyl alcohol, NADP), EC 1.1.1.2
   3-methylbutanal + H+ + NADPH => isoamylol + NADP(+)  (cytoplasm)
   Genes: COBRAProtein123 [ADH7] or COBRAProtein714 [ADH6]
   Evidence: PMID 11742541, 12423374

6. aldehyde dehydrogenase (acetaldehyde, NADP), EC 1.2.1.4
   acetaldehyde + H2O + NADP(+) => acetate + 2 H+ + NADPH  (cytoplasm)
   Genes: COBRAProtein849 [ALD6]
   Evidence: PMID 15256563

7. acetyl-CoA synthetase, EC 6.2.1.1
   acetate + ATP + CoA => acetyl-CoA + AMP + diphosphate  (cytoplasm)
   Genes: COBRAProtein13 [ACS1] or COBRAProtein605 [ACS2]
   Evidence: PMID 8910545

8. acetyl-CoA C-acetyltransferase, EC 2.3.1.9
   2 acetyl-CoA => acetoacetyl-CoA + CoA  (cytoplasm)
   Genes: COBRAProtein843 [ERG10]

9. hydroxymethylglutaryl CoA synthase, EC 2.3.3.10
   acetoacetyl-CoA + acetyl-CoA + H2O => 3-hydroxy-3-methylglutaryl-CoA + CoA + H+  (cytoplasm)
   Genes: COBRAProtein666 [ERG13]

10. hydroxymethylglutaryl CoA reductase, EC 1.1.1.34
   3-hydroxy-3-methylglutaryl-CoA + 2 H+ + 2 NADPH => (R)-mevalonate + CoA + 2 NADP(+)  (cytoplasm)
   Genes: COBRAProtein648 [HMG2] or COBRAProtein658 [HMG1]

11. mevalonate kinase (atp), EC 2.7.1.36
   (R)-mevalonate + ATP => (R)-5-phosphomevalonic acid + ADP + H+  (cytoplasm)
   Genes: COBRAProtein693 [ERG12]

12. phosphomevalonate kinase, EC 2.7.4.2
   (R)-5-phosphomevalonic acid + ATP => (R)-5-diphosphomevalonic acid + ADP  (cytoplasm)
   Genes: COBRAProtein695 [ERG8]

13. mevalonate pyrophoshate decarboxylase, EC 4.1.1.33
   (R)-5-diphosphomevalonic acid + ATP => ADP + CO2 + isopentenyl diphosphate + phosphate  (cytoplasm)
   Genes: COBRAProtein756 [MVD1]

14. dimethylallyltranstransferase, EC 2.5.1.1, 2.5.1.10
   isopentenyl diphosphate + prenyl diphosphate(3-) => diphosphate + geranyl diphosphate  (cytoplasm)
   Genes: COBRAProtein481 [ERG20]

15. geranyltranstransferase, EC 2.5.1.1, 2.5.1.10
   geranyl diphosphate + isopentenyl diphosphate => farnesyl diphosphate + diphosphate  (cytoplasm)
   Genes: COBRAProtein481 [ERG20]

16. farnesyltranstransferase, EC 2.5.1.-, 2.5.1.1, 2.5.1.10, 2.5.1.29
   farnesyl diphosphate + isopentenyl diphosphate => geranylgeranyl diphosphate + diphosphate  (cytoplasm)
   Genes: COBRAProtein850 [BTS1]
   Evidence: PMID 7665600

17. squalene synthase, EC 2.5.1.21
   2 farnesyl diphosphate + H+ + NADPH => 2 diphosphate + NADP(+) + squalene  (cytoplasm)
   Genes: COBRAProtein426 [ERG9]

18. aldehyde dehydrogenase (indole-3-acetaldehyde, NADP), EC 1.2.1.4
   H2O + indol-3-ylacetaldehyde + NADP(+) => 2 H+ + indole-3-acetate + NADPH  (cytoplasm)
   Genes: COBRAProtein849 [ALD6]

19. C-3 sterol dehydrogenase, EC 1.1.1.170
   NADP(+) + zymosterol intermediate 1c => CO2 + H+ + NADPH + zymosterol intermediate 2  (cytoplasm)
   Genes: COBRAProtein303 [ERG26]
   Evidence: PMID 22194828

20. C-3 sterol keto reductase (zymosterol), EC 1.1.1.270
   H+ + NADPH + zymosterol intermediate 2 => NADP(+) + zymosterol  (cytoplasm)
   Genes: COBRAProtein598 [ERG27]

21. glucose 6-phosphate dehydrogenase, EC 1.1.1.49
   D-glucose 6-phosphate + NADP(+) => 6-O-phosphono-D-glucono-1,5-lactone + H+ + NADPH  (cytoplasm)
   Genes: COBRAProtein736 [ZWF1]
   Evidence: PMID 2269430

22. 6-phosphogluconolactonase, EC 3.1.1.31
   6-O-phosphono-D-glucono-1,5-lactone + H2O => 6-phospho-D-gluconate + H+  (cytoplasm)
   Genes: COBRAProtein374 [SOL4] or COBRAProtein423 [SOL3]
   Evidence: PMID 14454532

23. phosphogluconate dehydrogenase, EC 1.1.1.44
   6-phospho-D-gluconate + NADP(+) => CO2 + D-ribulose 5-phosphate + NADPH  (cytoplasm)
   Genes: COBRAProtein377 [GND2] or COBRAProtein425 [GND1]
   Evidence: PMID 24626

24. ribose-5-phosphate isomerase, EC 5.3.1.6
   D-ribulose 5-phosphate <=> ribose-5-phosphate  (cytoplasm)
   Genes: COBRAProtein794 [RKI1]
   Evidence: PMID 9763699

25. phosphopentomutase, EC 5.4.2.2, 5.4.2.7
   alpha-D-ribose 1-phosphate(2-) <=> ribose-5-phosphate  (cytoplasm)
   Genes: COBRAProtein538 [PGM1] or COBRAProtein681 [PGM2] or COBRAProtein705 [PRM15]

26. phosphoribosylpyrophosphate synthetase, EC 2.7.6.1
   ATP + ribose-5-phosphate => AMP + H+ + PRPP  (cytoplasm)
   Genes: (COBRAProtein547 [PRS1] and COBRAProtein279 [PRS2]) or (COBRAProtein547 [PRS1] and COBRAProtein388 [PRS3]) or (COBRAProtein547 [PRS1] and COBRAProtein28 [PRS4]) or (COBRAProtein279 [PRS2] and COBRAProtein771 [PRS5]) or (COBRAProtein28 [PRS4] and COBRAProtein771 [PRS5])
   Evidence: PMID 10212224

27. anthranilate phosphoribosyltransferase, EC 2.4.2.18
   anthranilate + PRPP => diphosphate + N-(5-phospho-beta-D-ribosyl)anthranilate  (cytoplasm)
   Genes: COBRAProtein208 [TRP4]

28. phosphoribosylanthranilate isomerase, EC 5.3.1.24
   N-(5-phospho-beta-D-ribosyl)anthranilate => 1-(2-carboxyphenylamino)-1-deoxy-D-ribulose 5-phosphate  (cytoplasm)
   Genes: COBRAProtein158 [TRP1]
   Evidence: PMID 348687

29. indole-3-glycerol-phosphate synthase, EC 4.1.1.48, 4.1.3.27
   1-(2-carboxyphenylamino)-1-deoxy-D-ribulose 5-phosphate + H+ => 1-C-(indol-3-yl)glycerol 3-phosphate + CO2 + H2O  (cytoplasm)
   Genes: COBRAProtein553 [TRP3]
   Evidence: PMID 6323449

30. tryptophan synthase (indoleglycerol phosphate), EC 4.2.1.20
   1-C-(indol-3-yl)glycerol 3-phosphate + L-serine => glyceraldehyde 3-phosphate + H2O + L-tryptophan  (cytoplasm)
   Genes: COBRAProtein307 [TRP5]
   Evidence: PMID 6342605

31. fructose-bisphosphate aldolase, EC 4.1.2.13
   D-fructose 1,6-bisphosphate <=> dihydroxyacetone phosphate + glyceraldehyde 3-phosphate  (cytoplasm)
   Genes: COBRAProtein529 [FBA1]
   Evidence: PMID 8435847

32. D-fructose 1-phosphate D-glyceraldehyde-3-phosphate-lyase, EC 4.1.2.13
   D-fructose 1-phosphate <=> D-glyceraldehyde + dihydroxyacetone phosphate  (cytoplasm)
   Genes: COBRAProtein529 [FBA1]

33. sedoheptulose 1,7-bisphosphate D-glyceraldehyde-3-phosphate-lyase, EC 4.1.2.13
   sedoheptulose 1,7-bisphosphate <=> D-erythrose 4-phosphate + dihydroxyacetone phosphate  (cytoplasm)
   Genes: COBRAProtein529 [FBA1]

34. 3-deoxy-D-arabino-heptulosonate 7-phosphate synthetase, EC 2.5.1.54
   D-erythrose 4-phosphate + H2O + phosphoenolpyruvate => 7-phospho-2-dehydro-3-deoxy-D-arabino-heptonic acid + phosphate  (cytoplasm)
   Genes: COBRAProtein86 [ARO4] or COBRAProtein162 [ARO3]
   Evidence: PMID 2880280

35. 3-dehydroquinate synthase, EC 1.1.1.25, 2.5.1.19, 2.7.1.71, 4.2.1.10, 4.2.3.4
   7-phospho-2-dehydro-3-deoxy-D-arabino-heptonic acid => 3-dehydroquinate + phosphate  (cytoplasm)
   Genes: COBRAProtein173 [ARO1]
   Evidence: PMID 6355828

36. 3-dehydroquinate dehydratase, EC 1.1.1.25, 2.5.1.19, 2.7.1.71, 4.2.1.10, 4.2.3.4
   3-dehydroquinate => 3-dehydroshikimate + H2O  (cytoplasm)
   Genes: COBRAProtein173 [ARO1]

37. shikimate dehydrogenase, EC 1.1.1.25, 2.5.1.19, 2.7.1.71, 4.2.1.10, 4.2.3.4
   3-dehydroshikimate + H+ + NADPH => NADP(+) + shikimate  (cytoplasm)
   Genes: COBRAProtein173 [ARO1]
   Evidence: PMID 6355828

38. isocitrate dehydrogenase (NADP), EC 1.1.1.42
   isocitrate + NADP(+) <=> 2-oxoglutarate + CO2 + NADPH  (cytoplasm)
   Genes: COBRAProtein611 [IDP2]
   Evidence: PMID 9175438

39. 2-aminoadipate transaminase, EC 2.6.1.39, 2.6.1.57, 2.6.1.7
   2-oxoadipic acid + L-glutamate <=> 2-oxoglutarate + L-2-aminoadipate  (cytoplasm)
   Genes: COBRAProtein281 [YER152C] or COBRAProtein326 [ARO8] or COBRAProtein464 [BNA3]
   Evidence: PMID 10714900, 19342587

40. aspartate transaminase, EC 2.6.1.1
   2-oxoglutarate + L-aspartate <=> L-glutamate + oxaloacetate  (cytoplasm)
   Genes: COBRAProtein586 [AAT2]
   Evidence: PMID 1859361

41. glutamate 5-kinase, EC 2.7.2.11
   ATP + L-glutamate => ADP + L-gamma-glutamyl phosphate  (cytoplasm)
   Genes: COBRAProtein197 [PRO1]

42. glutamate-5-semialdehyde dehydrogenase, EC 1.2.1.41
   H+ + L-gamma-glutamyl phosphate + NADPH => L-glutamic 5-semialdehyde + NADP(+) + phosphate  (cytoplasm)
   Genes: COBRAProtein831 [PRO2]

43. prephenate dehydrogenase (NADP), EC 1.3.1.13
   NADP(+) + prephenate => 3-(4-hydroxyphenyl)pyruvate + CO2 + NADPH  (cytoplasm)
   Genes: COBRAProtein71 [TYR1]
   Evidence: PMID 2697638

44. tyrosine transaminase, EC 2.6.1.39, 2.6.1.57
   3-(4-hydroxyphenyl)pyruvate + L-glutamate <=> 2-oxoglutarate + L-tyrosine  (cytoplasm)
   Genes: COBRAProtein326 [ARO8]
   Evidence: PMID 9491082, 9491083

45. glutamate synthase (NADH2), EC 1.4.1.14
   2-oxoglutarate + H+ + L-glutamine + NADH => 2 L-glutamate + NAD  (cytoplasm)
   Genes: COBRAProtein145 [GLT1]
   Evidence: PMID 9657994

46. histidinol-phosphate transaminase, EC 2.6.1.9
   3-(imidazol-4-yl)-2-oxopropyl dihydrogen phosphate + L-glutamate => 2-oxoglutarate + L-histidinol phosphate  (cytoplasm)
   Genes: COBRAProtein444 [HIS5]

47. isoleucine transaminase, EC 2.6.1.42
   2-oxoglutarate + L-isoleucine <=> (S)-3-methyl-2-oxopentanoate + L-glutamate  (cytoplasm)
   Genes: COBRAProtein513 [BAT2]
   Evidence: PMID 8798704

48. 3-methyl-2-oxopentanoate decarboxylase, EC 4.1.1.-, 4.1.1.1, 4.1.1.43, 4.1.1.74
   (S)-3-methyl-2-oxopentanoate + H+ => 2-methylbutanal + CO2  (cytoplasm)
   Genes: COBRAProtein134 [THI3] or COBRAProtein344 [PDC6] or COBRAProtein590 [PDC1] or COBRAProtein601 [PDC5]
   Evidence: PMID 12902239

49. aldehyde dehydrogenase (2-methylbutanol, NAD), EC 1.1.1.-, 1.1.1.1, 1.1.1.284
   2-methylbutanal + H+ + NADH => 2-methylbutanol + NAD  (cytoplasm)
   Genes: COBRAProtein66 [ADH5] or COBRAProtein144 [SFA1] or COBRAProtein776 [ADH1]
   Evidence: PMID 12702265

50. aldehyde dehydrogenase (2-methylbutanol, NADP), EC 1.1.1.-, 1.1.1.2
   2-methylbutanal + H+ + NADPH => 2-methylbutanol + NADP(+)  (cytoplasm)
   Genes: COBRAProtein123 [ADH7] or COBRAProtein210 [YPR1] or COBRAProtein714 [ADH6]
   Evidence: PMID 12210903, 12423374

51. leucine transaminase, EC 2.6.1.42
   2-oxoglutarate + L-leucine <=> 4-methyl-2-oxopentanoate + L-glutamate  (cytoplasm)
   Genes: COBRAProtein513 [BAT2]
   Evidence: PMID 9748245

52. phenylalanine transaminase, EC 2.6.1.39, 2.6.1.57
   2-oxoglutarate + L-phenylalanine <=> keto-phenylpyruvate + L-glutamate  (cytoplasm)
   Genes: COBRAProtein326 [ARO8]
   Evidence: PMID 9491082, 9491083

53. phenylalanine transaminase, EC 2.6.1.57, 2.6.1.7
   L-phenylalanine + pyruvate <=> keto-phenylpyruvate + L-alanine  (cytoplasm)
   Genes: COBRAProtein420 [ARO9]
   Evidence: PMID 9491082, 9491083

54. tryptophan transaminase, EC 2.6.1.57, 2.6.1.7
   keto-phenylpyruvate + L-tryptophan => indole-3-pyruvate + L-phenylalanine  (cytoplasm)
   Genes: COBRAProtein420 [ARO9]
   Evidence: PMID 9491082, 9491083

55. indole-3-pyruvate decarboxylase, EC 4.1.1.-, 4.1.1.1, 4.1.1.43, 4.1.1.74
   H+ + indole-3-pyruvate => CO2 + indol-3-ylacetaldehyde  (cytoplasm)
   Genes: COBRAProtein344 [PDC6] or COBRAProtein590 [PDC1] or COBRAProtein601 [PDC5]
   Evidence: PMID 12902239

56. aldehyde dehydrogenase (tryptophol, NAD), EC 1.1.1.-, 1.1.1.1, 1.1.1.284
   H+ + indol-3-ylacetaldehyde + NADH => NAD + tryptophol  (cytoplasm)
   Genes: COBRAProtein66 [ADH5] or COBRAProtein144 [SFA1] or COBRAProtein776 [ADH1]
   Evidence: PMID 12702265

57. alanine glyoxylate aminotransferase, EC 2.6.1.44
   glyoxylate + L-alanine => L-glycine + pyruvate  (cytoplasm)
   Genes: COBRAProtein292 [AGX1]

58. glycine hydroxymethyltransferase, EC 2.1.2.1
   L-serine + THF <=> 5,10-methylenetetrahydrofolate + H2O + L-glycine  (cytoplasm)
   Genes: COBRAProtein592 [SHM2]
   Evidence: PMID 8852837

59. phosphoribosylglycinamidine synthetase, EC 6.3.3.1, 6.3.4.13
   5-phosphoribosylamine + ATP + L-glycine => 5-phospho-ribosyl-glycineamide + ADP + H+ + phosphate  (cytoplasm)
   Genes: COBRAProtein330 [ADE5,7]

60. glycinamide ribotide transformylase, EC 2.1.2.2
   10-formyl-THF + 5-phospho-ribosyl-glycineamide => 5'-phosphoribosyl-N-formylglycineamide + H+ + THF  (cytoplasm)
   Genes: COBRAProtein220 [ADE8]

61. 5'-phosphoribosylformyl glycinamidine synthetase, EC 6.3.5.3
   5'-phosphoribosyl-N-formylglycineamide + ATP + H2O + L-glutamine => 5'-phosphoribosyl-N-formylglycineamidine + ADP + H+ + L-glutamate + phosphate  (cytoplasm)
   Genes: COBRAProtein342 [ADE6]

62. phopshoribosylaminoimidazole synthetase, EC 6.3.3.1, 6.3.4.13
   5'-phosphoribosyl-N-formylglycineamidine + ATP => 5'-phosphoribosyl-5-aminoimidazole + ADP + 2 H+ + phosphate  (cytoplasm)
   Genes: COBRAProtein330 [ADE5,7]

63. phosphoserine transaminase, EC 2.6.1.52
   3-phospho-hydroxypyruvate + L-glutamate => 2-oxoglutarate + 3-phospho-serine  (cytoplasm)
   Genes: COBRAProtein814 [SER1]
   Evidence: PMID 8017107

64. L-erythro-4-hydroxyglutamate:2-oxoglutarate aminotransferase, EC 2.6.1.1
   2-oxoglutarate + erythro-4-hydroxy-L-glutamic acid => 4-hydroxy-2-oxoglutarate + L-glutamate  (cytoplasm)
   Genes: COBRAProtein586 [AAT2]

65. saccharopine dehydrogenase (NADP, L-glutamate forming), EC 1.5.1.10
   H+ + L-allysine + L-glutamate + NADPH => H2O + L-saccharopine + NADP(+)  (cytoplasm)
   Genes: COBRAProtein757 [LYS9]
   Evidence: PMID 3123231

66. saccharopine dehydrogenase (NAD, L-lysine forming), EC 1.5.1.7
   H2O + L-saccharopine + NAD => 2-oxoglutarate + H+ + L-lysine + NADH  (cytoplasm)
   Genes: COBRAProtein458 [LYS1]
   Evidence: PMID 3928261

67. ornithine transaminase, EC 2.6.1.13
   2-oxoglutarate + ornithine => L-glutamate + L-glutamic 5-semialdehyde  (cytoplasm)
   Genes: COBRAProtein646 [CAR2]

68. valine transaminase, EC 2.6.1.42
   2-oxoglutarate + L-valine <=> 3-methyl-2-oxobutanoate + L-glutamate  (cytoplasm)
   Genes: COBRAProtein513 [BAT2]
   Evidence: PMID 9748245

69. 3-methyl-2-oxobutanoate decarboxylase, EC 4.1.1.-, 4.1.1.1, 4.1.1.43, 4.1.1.74
   3-methyl-2-oxobutanoate + H+ => CO2 + isobutyraldehyde  (cytoplasm)
   Genes: COBRAProtein344 [PDC6] or COBRAProtein590 [PDC1] or COBRAProtein601 [PDC5]
   Evidence: PMID 12902239

70. aldehyde dehydrogenase (isobutyl alcohol, NAD), EC 1.1.1.-, 1.1.1.1, 1.1.1.284
   H+ + isobutyraldehyde + NADH => isobutanol + NAD  (cytoplasm)
   Genes: COBRAProtein66 [ADH5] or COBRAProtein144 [SFA1] or COBRAProtein776 [ADH1]
   Evidence: PMID 12702265

71. aldehyde dehydrogenase (isobutyl alcohol, NADP), EC 1.1.1.2
   H+ + isobutyraldehyde + NADPH => isobutanol + NADP(+)  (cytoplasm)
   Genes: COBRAProtein123 [ADH7] or COBRAProtein714 [ADH6]
   Evidence: PMID 11742541, 12423374

72. tryptophan transaminase, EC 2.6.1.39, 2.6.1.57
   2-oxoglutarate + L-tryptophan => indole-3-pyruvate + L-glutamate  (cytoplasm)
   Genes: COBRAProtein326 [ARO8]
   Evidence: PMID 9491082, 9491083

73. phosphoserine phosphatase (L-serine), EC 3.1.3.3
   3-phospho-serine + H2O => L-serine + phosphate  (cytoplasm)
   Genes: COBRAProtein368 [SER2]
   Evidence: PMID 1326413

74. cystathionine beta-synthase, EC 4.2.1.22
   L-homocysteine + L-serine => H2O + L-cystathionine  (cytoplasm)
   Genes: COBRAProtein353 [CYS4]
   Evidence: PMID 10766767

75. cystathionine g-lyase, EC 4.4.1.1
   H2O + L-cystathionine => 2-oxobutanoate + ammonium + L-cysteine  (cytoplasm)
   Genes: COBRAProtein8 [CYS3]
   Evidence: PMID 1577698

76. cystathionine gamma-synthase, EC 2.5.1.48
   L-cysteine + O-acetyl-L-homoserine => acetate + H+ + L-cystathionine  (cytoplasm)
   Genes: COBRAProtein508 [STR2]
   Evidence: PMID 10821189

77. O-succinylhomoserine lyase (L-cysteine), EC 4.4.1.1
   L-cysteine + O-succinyl-L-homoserine <=> H+ + L-cystathionine + succinate  (cytoplasm)
   Genes: COBRAProtein932 [YLL058W] or COBRAProtein933 [YML082W] or COBRAProtein8 [CYS3]
   Evidence: PMID 8511969

78. L-serine deaminase, EC 4.3.1.17, 4.3.1.19
   L-serine => ammonium + pyruvate  (cytoplasm)
   Genes: COBRAProtein107 [CHA1]
   Evidence: PMID 2194168

79. pyruvate decarboxylase, EC 4.1.1.-, 4.1.1.1, 4.1.1.43, 4.1.1.74
   H+ + pyruvate => acetaldehyde + CO2  (cytoplasm)
   Genes: COBRAProtein344 [PDC6] or COBRAProtein590 [PDC1] or COBRAProtein601 [PDC5]

80. acetaldehyde condensation, EC 4.1.1.-, 4.1.1.1, 4.1.1.43, 4.1.1.74
   2 acetaldehyde => (R)-acetoin  (cytoplasm)
   Genes: COBRAProtein344 [PDC6] or COBRAProtein590 [PDC1] or COBRAProtein601 [PDC5]
   Evidence: PMID 12902239

81. pyruvate decarboxylase (acetoin-forming), EC 4.1.1.-, 4.1.1.1, 4.1.1.43, 4.1.1.74
   acetaldehyde + H+ + pyruvate => (R)-acetoin + CO2  (cytoplasm)
   Genes: COBRAProtein344 [PDC6] or COBRAProtein590 [PDC1] or COBRAProtein601 [PDC5]
   Evidence: PMID 12902239

82. alcohol dehydrogenase, (acetaldehyde to ethanol), EC 1.1.1.1
   acetaldehyde + H+ + NADH => ethanol + NAD  (cytoplasm)
   Genes: COBRAProtein66 [ADH5] or COBRAProtein776 [ADH1]
   Evidence: PMID 12499363

83. alcohol dehydrogenase (ethanol to acetaldehyde), EC 1.1.1.1
   ethanol + NAD => acetaldehyde + H+ + NADH  (cytoplasm)
   Genes: COBRAProtein712 [ADH2]
   Evidence: PMID 12702265

84. tyrosine transaminase, EC 2.6.1.57, 2.6.1.7
   3-(4-hydroxyphenyl)pyruvate + L-alanine <=> L-tyrosine + pyruvate  (cytoplasm)
   Genes: COBRAProtein420 [ARO9]
   Evidence: PMID 9491082, 9491083

85. phosphoribosylaminoimidazolecarboxamide formyltransferase, EC 2.1.2.3, 3.5.4.10
   10-formyl-THF + AICAR <=> phosphoribosyl-formamido-carboxamide + THF  (cytoplasm)
   Genes: COBRAProtein587 [ADE16] or COBRAProtein684 [ADE17]

86. inosine monophosphate cyclohydrolase, EC 2.1.2.3, 3.5.4.10
   phosphoribosyl-formamido-carboxamide <=> H2O + IMP  (cytoplasm)
   Genes: COBRAProtein587 [ADE16] or COBRAProtein684 [ADE17]

87. malate dehydrogenase, cytoplasmic, EC 1.1.1.37
   (S)-malate + NAD <=> H+ + NADH + oxaloacetate  (cytoplasm)
   Genes: COBRAProtein780 [MDH2]
   Evidence: PMID 11914276

88. phosphoenolpyruvate carboxykinase, EC 4.1.1.49
   ATP + oxaloacetate => ADP + CO2 + phosphoenolpyruvate  (cytoplasm)
   Genes: COBRAProtein570 [PCK1]

89. 3-phosphoshikimate 1-carboxyvinyltransferase, EC 1.1.1.25, 2.5.1.19, 2.7.1.71, 4.2.1.10, 4.2.3.4
   3-phosphoshikimic acid + phosphoenolpyruvate => 5-O-(1-carboxyvinyl)-3-phosphoshikimic acid + phosphate  (cytoplasm)
   Genes: COBRAProtein173 [ARO1]
   Evidence: PMID 6355828

90. chorismate synthase, EC 4.2.3.5
   5-O-(1-carboxyvinyl)-3-phosphoshikimic acid => chorismate + phosphate  (cytoplasm)
   Genes: COBRAProtein320 [ARO2]
   Evidence: PMID 8971708

91. anthranilate synthase, EC 4.1.3.27
   chorismate + L-glutamine => anthranilate + H+ + L-glutamate + pyruvate  (cytoplasm)
   Genes: COBRAProtein277 [TRP2] and COBRAProtein553 [TRP3]
   Evidence: PMID 8001582

92. chorismate mutase, EC 5.4.99.5
   chorismate => prephenate  (cytoplasm)
   Genes: COBRAProtein891 [ARO7]
   Evidence: PMID 3027508

93. prephenate dehydratase, EC 4.2.1.51
   H+ + prephenate => CO2 + H2O + keto-phenylpyruvate  (cytoplasm)
   Genes: COBRAProtein745 [PHA2]
   Evidence: PMID 7502583

94. enolase, EC 4.2.1.11
   2-phospho-D-glyceric acid <=> H2O + phosphoenolpyruvate  (cytoplasm)
   Genes: COBRAProtein943 [ERR2] or COBRAProtein375 [ENO1] or COBRAProtein424 [ENO2] or COBRAProtein941 [ERR3] or COBRAProtein942 [ERR1]
   Evidence: PMID 7520111

95. pyruvate kinase, EC 2.7.1.40
   ADP + H+ + phosphoenolpyruvate => ATP + pyruvate  (cytoplasm)
   Genes: COBRAProtein11 [CDC19] or COBRAProtein834 [PYK2]
   Evidence: PMID 6185493

96. L-aminoadipate-semialdehyde dehydrogenase (NADPH), EC 1.2.1.31, 1.2.1.95, 2.7.8.7
   ATP + H+ + L-2-aminoadipate + NADPH => AMP + diphosphate + L-allysine + NADP(+)  (cytoplasm)
   Genes: COBRAProtein60 [LYS2] and COBRAProtein321 [LYS5]
   Evidence: PMID 3928261

97. shikimate kinase, EC 1.1.1.25, 2.5.1.19, 2.7.1.71, 4.2.1.10, 4.2.3.4
   ATP + shikimate => 3-phosphoshikimic acid + ADP + H+  (cytoplasm)
   Genes: COBRAProtein173 [ARO1]
   Evidence: PMID 6355828

98. transaldolase, EC 2.2.1.2
   glyceraldehyde 3-phosphate + sedoheptulose 7-phosphate <=> D-erythrose 4-phosphate + D-fructose 6-phosphate  (cytoplasm)
   Genes: COBRAProtein635 [TAL1]
   Evidence: PMID 8300619

99. transketolase 2, EC 2.2.1.1
   D-erythrose 4-phosphate + D-xylulose 5-phosphate <=> D-fructose 6-phosphate + glyceraldehyde 3-phosphate  (cytoplasm)
   Genes: COBRAProtein61 [TKL2] or COBRAProtein894 [TKL1]

100. glucose-6-phosphate isomerase, EC 5.3.1.9
   D-glucose 6-phosphate <=> D-fructose 6-phosphate  (cytoplasm)
   Genes: COBRAProtein76 [PGI1]
   Evidence: PMID 8435847

101. glutamine-fructose-6-phosphate transaminase, EC 2.6.1.16
   D-fructose 6-phosphate + L-glutamine => alpha-D-glucosamine 6-phosphate + L-glutamate  (cytoplasm)
   Genes: COBRAProtein936 [YMR084W] or COBRAProtein535 [GFA1]
   Evidence: PMID 2656689

102. phosphoglucosamine mutase, EC 5.4.2.3
   alpha-D-glucosamine 1-phosphate <=> alpha-D-glucosamine 6-phosphate  (cytoplasm)
   Genes: COBRAProtein249 [PCM1]
   Evidence: PMID 8174553

103. mannose-6-phosphate isomerase, EC 5.3.1.8
   D-mannose 6-phosphate <=> D-fructose 6-phosphate  (cytoplasm)
   Genes: COBRAProtein253 [PMI40]

104. phosphofructokinase, EC 2.7.1.11
   ATP + D-fructose 6-phosphate => ADP + D-fructose 1,6-bisphosphate + H+  (cytoplasm)
   Genes: COBRAProtein691 [PFK2] or (COBRAProtein370 [PFK1] and COBRAProtein691 [PFK2])
   Evidence: PMID 3007939

105. fructose-bisphosphatase, EC 3.1.3.11
   D-fructose 1,6-bisphosphate + H2O => D-fructose 6-phosphate + phosphate  (cytoplasm)
   Genes: COBRAProtein639 [FBP1]

106. glyceraldehyde-3-phosphate dehydrogenase, EC 1.2.1.12
   glyceraldehyde 3-phosphate + NAD + phosphate <=> 1,3-bisphospho-D-glycerate + H+ + NADH  (cytoplasm)
   Genes: COBRAProtein363 [TDH3] or COBRAProtein463 [TDH1] or COBRAProtein490 [TDH2]
   Evidence: PMID 3905788

107. diphosphoglyceromutase, EC 5.4.2.11
   1,3-bisphospho-D-glycerate <=> 2,3-bisphospho-D-glyceric acid + H+  (cytoplasm)
   Genes: COBRAProtein544 [GPM1]
   Evidence: PMID 6313356

108. phosphoglycerate kinase, EC 2.7.2.3
   1,3-bisphospho-D-glycerate + ADP <=> 3-phosphonato-D-glycerate(3-) + ATP  (cytoplasm)
   Genes: COBRAProtein111 [PGK1]
   Evidence: PMID 6347186

109. phosphoglycerate dehydrogenase, EC 1.1.1.399, 1.1.1.95
   3-phosphonato-D-glycerate(3-) + NAD => 3-phospho-hydroxypyruvate + H+ + NADH  (cytoplasm)
   Genes: COBRAProtein275 [SER3] or COBRAProtein437 [SER33]
   Evidence: PMID 12525494

110. phosphoglycerate mutase, EC 5.4.2.11
   3-phosphonato-D-glycerate(3-) <=> 2-phospho-D-glyceric acid  (cytoplasm)
   Genes: COBRAProtein544 [GPM1]
   Evidence: PMID 3033435

111. transketolase 1, EC 2.2.1.1
   D-xylulose 5-phosphate + ribose-5-phosphate <=> glyceraldehyde 3-phosphate + sedoheptulose 7-phosphate  (cytoplasm)
   Genes: COBRAProtein61 [TKL2] or COBRAProtein894 [TKL1]
   Evidence: PMID 8268320

112. triose-phosphate isomerase, EC 5.3.1.1
   dihydroxyacetone phosphate <=> glyceraldehyde 3-phosphate  (cytoplasm)
   Genes: COBRAProtein167 [TPI1]
   Evidence: PMID 6759603

113. phosphofructokinase (s7p), EC 2.7.1.11
   ATP + sedoheptulose 7-phosphate => ADP + H+ + sedoheptulose 1,7-bisphosphate  (cytoplasm)
   Genes: COBRAProtein691 [PFK2] or (COBRAProtein370 [PFK1] and COBRAProtein691 [PFK2])

114. sedoheptulose bisphosphatase, EC 3.1.3.37
   sedoheptulose 1,7-bisphosphate => phosphate + sedoheptulose 7-phosphate  (cytoplasm)
   Genes: COBRAProtein560 [SHB17]
   Evidence: PMID 21663798, 22672422

115. phosphoribosylpyrophosphate amidotransferase, EC 2.4.2.14
   H2O + L-glutamine + PRPP => 5-phosphoribosylamine + diphosphate + L-glutamate  (cytoplasm)
   Genes: COBRAProtein711 [ADE4]

116. ribulose 5-phosphate 3-epimerase, EC 5.1.3.1
   D-ribulose 5-phosphate <=> D-xylulose 5-phosphate  (cytoplasm)
   Genes: COBRAProtein472 [RPE1]
   Evidence: PMID 9032985

117. S-adenosyl-methionine delta-24-sterol-c-methyltransferase, EC 2.1.1.41
   S-adenosyl-L-methionine + zymosterol => fecosterol + H+ + S-adenosyl-L-homocysteine  (cytoplasm)
   Genes: COBRAProtein650 [ERG6]

118. C-8 sterol isomerase, EC 5.-.-.-
   fecosterol => episterol  (cytoplasm)
   Genes: COBRAProtein690 [ERG2]

119. C-5 sterol desaturase, EC 1.14.19.20
   episterol + H+ + NADPH + oxygen => ergosta-5,7,24(28)-trien-3beta-ol + 2 H2O + NADP(+)  (cytoplasm)
   Genes: COBRAProtein591 [ERG3]

120. C-22 sterol desaturase (NADP), EC 1.14.19.41
   ergosta-5,7,24(28)-trien-3beta-ol + H+ + NADPH + oxygen => ergosta-5,7,22,24(28)-tetraen-3beta-ol + 2 H2O + NADP(+)  (cytoplasm)
   Genes: COBRAProtein672 [ERG5]

121. isopentenyl-diphosphate D-isomerase, EC 5.3.3.2
   isopentenyl diphosphate <=> prenyl diphosphate(3-)  (cytoplasm)
   Genes: COBRAProtein859 [IDI1]

122. mevalonate kinase (ctp), EC 2.7.1.36
   (R)-mevalonate + CTP => (R)-5-phosphomevalonic acid + CDP + H+  (cytoplasm)
   Genes: COBRAProtein693 [ERG12]

123. nucleoside diphosphate kinase, EC 2.7.4.6
   ATP + CDP => ADP + CTP  (cytoplasm)
   Genes: COBRAProtein530 [YNK1]

124. mevalonate kinase (gtp), EC 2.7.1.36
   (R)-mevalonate + GTP => (R)-5-phosphomevalonic acid + GDP + H+  (cytoplasm)
   Genes: COBRAProtein693 [ERG12]

125. mevalonate kinase (UTP), EC 2.7.1.36
   (R)-mevalonate + UTP => (R)-5-phosphomevalonic acid + H+ + UDP  (cytoplasm)
   Genes: COBRAProtein693 [ERG12]

126. homoserine O-trans-acetylase, EC 2.3.1.31
   acetyl-CoA + L-homoserine => CoA + O-acetyl-L-homoserine  (cytoplasm)
   Genes: COBRAProtein742 [MET2]
   Evidence: PMID 16232856

127. O-acetylhomoserine (thiol)-lyase, EC 2.5.1.47, 2.5.1.49
   methanethiol + O-acetyl-L-homoserine => acetate + H+ + L-methionine  (cytoplasm)
   Genes: COBRAProtein627 [MET17]
   Evidence: PMID 15042590

128. O-acetylhomoserine (thiol)-lyase, EC 2.5.1.47, 2.5.1.49
   hydrogen sulfide + O-acetyl-L-homoserine => acetate + H+ + L-homocysteine  (cytoplasm)
   Genes: COBRAProtein627 [MET17]
   Evidence: PMID 15042590

129. 2-oxo-4-methyl-3-carboxypentanoate decarboxylation, EC 2.6.1.42
   (2S)-2-isopropyl-3-oxosuccinate + H+ => 4-methyl-2-oxopentanoate + CO2  (mitochondrion)
   Genes: COBRAProtein427 [BAT1]

130. leucine transaminase, EC 2.6.1.42
   2-oxoglutarate + L-leucine <=> 4-methyl-2-oxopentanoate + L-glutamate  (mitochondrion)
   Genes: COBRAProtein427 [BAT1]
   Evidence: PMID 8798704

131. acteylornithine transaminase, EC 2.6.1.11
   2-acetamido-5-oxopentanoate + L-glutamate => 2-oxoglutarate + N(2)-acetyl-L-ornithine  (mitochondrion)
   Genes: COBRAProtein782 [ARG8]

132. isoleucine transaminase, EC 2.6.1.42
   2-oxoglutarate + L-isoleucine <=> (S)-3-methyl-2-oxopentanoate + L-glutamate  (mitochondrion)
   Genes: COBRAProtein427 [BAT1]
   Evidence: PMID 8798704

133. aspartate transaminase, EC 2.6.1.1
   L-glutamate + oxaloacetate => 2-oxoglutarate + L-aspartate  (mitochondrion)
   Genes: COBRAProtein536 [AAT1]
   Evidence: PMID 1482685

134. L-erythro-4-hydroxyglutamate:2-oxoglutarate aminotransferase, EC 2.6.1.1
   2-oxoglutarate + erythro-4-hydroxy-L-glutamic acid => 4-hydroxy-2-oxoglutarate + L-glutamate  (mitochondrion)
   Genes: COBRAProtein536 [AAT1]

135. N-acteylglutamate synthase, EC 2.3.1.1, 2.3.1.35
   acetyl-CoA + L-glutamate => CoA + H+ + N-acetyl-L-glutamate  (mitochondrion)
   Genes: COBRAProtein466 [ARG2] or COBRAProtein677 [ARG7]

136. acetylglutamate kinase, EC 1.2.1.38, 2.7.2.8
   ATP + N-acetyl-L-glutamate => ADP + N-acetyl-L-gamma-glutamyl phosphate  (mitochondrion)
   Genes: COBRAProtein272 [ARG5,6]

137. N-acetyl-g-glutamyl-phosphate reductase, EC 1.2.1.38, 2.7.2.8
   H+ + N-acetyl-L-gamma-glutamyl phosphate + NADPH => 2-acetamido-5-oxopentanoate + NADP(+) + phosphate  (mitochondrion)
   Genes: COBRAProtein272 [ARG5,6]

138. aldehyde dehydrogenase (acetylaldehyde, NADP), EC 1.2.1.5
   acetaldehyde + H2O + NADP(+) => acetate + 2 H+ + NADPH  (mitochondrion)
   Genes: COBRAProtein274 [ALD5] or COBRAProtein837 [ALD4]
   Evidence: PMID 15256563

Subsystem: Biosynthesis of antibiotics